ecMouseGEM_batch (ecModels, model): Leukotriene metabolism (part 6 of 9)
Organism: an organism that the file does not name
1833 reactions and 190 genes.

reaction | equation | compartment | EC | gene rule | PMID
(No43) | pmet_MA-R01088 + 2.8461e-06 prot_Q5Y5T1 => acetyl-CoA + leukotriene E4 | cytosol | - | Zdhhc2 | -
(No44) | pmet_MA-R01088 + 2.8461e-06 prot_Q9D270 => acetyl-CoA + leukotriene E4 | cytosol | - | Zdhhc20 | -
(No45) | pmet_MA-R01088 + 2.8461e-06 prot_A0PK84 => acetyl-CoA + leukotriene E4 | cytosol | - | Zdhhc21 | -
(No46) | pmet_MA-R01088 + 2.8461e-06 prot_Q5Y5T3 => acetyl-CoA + leukotriene E4 | cytosol | - | Zdhhc22 | -
(No47) | pmet_MA-R01088 + 2.8461e-06 prot_Q6IR37 => acetyl-CoA + leukotriene E4 | cytosol | - | Zdhhc23 | -
(No48) | pmet_MA-R01088 + 2.8461e-06 prot_Q8R173 => acetyl-CoA + leukotriene E4 | cytosol | - | Zdhhc24 | -
(No49) | pmet_MA-R01088 + 2.8461e-06 prot_Q9D6H5 => acetyl-CoA + leukotriene E4 | cytosol | - | Zdhhc3 | -
(No50) | pmet_MA-R01088 + 2.8461e-06 prot_Q8VDZ4 => acetyl-CoA + leukotriene E4 | cytosol | - | Zdhhc4 | -
(No51) | pmet_MA-R01088 + 2.8461e-06 prot_Q9CPV7 => acetyl-CoA + leukotriene E4 | cytosol | - | Zdhhc5 | -
(No52) | pmet_MA-R01088 + 2.8461e-06 prot_Q91WU6 => acetyl-CoA + leukotriene E4 | cytosol | - | Zdhhc6 | -
(No53) | pmet_MA-R01088 + 2.8461e-06 prot_Q5Y5T5 => acetyl-CoA + leukotriene E4 | cytosol | - | Zdhhc7 | -
(No54) | pmet_MA-R01088 + 2.8461e-06 prot_P59268 => acetyl-CoA + leukotriene E4 | cytosol | - | Zdhhc8 | -
(arm) | CoA + H+ + N-acetyl-LTE4 => pmet_MA-R01091 | nucleus | - | Dgat2l6 or Esco1 or Esco2 or Glyatl3 or Hhat or Lclat1 or Lipt1 or Lpcat1 or Lpcat2 or Lpcat3 or Lpcat4 or Lpgat1 or Mboat1 or Mboat2 or Mboat4 or Mboat7 or Naa10 or Naa20 or Naa40 or Naa50 or Naa60 or Naa80 or Nat10 or Nat14 or Nat8 or Nat9 or Pla2g15 or Pnpla3 or Porcn or Satl1 or Sh3glb1 or Ykt6 or Zdhhc1 or Zdhhc11 or Zdhhc12 or Zdhhc13 or Zdhhc14 or Zdhhc15 or Zdhhc16 or Zdhhc17 or Zdhhc18 or Zdhhc19 or Zdhhc2 or Zdhhc20 or Zdhhc21 or Zdhhc22 or Zdhhc23 or Zdhhc24 or Zdhhc3 or Zdhhc4 or Zdhhc5 or Zdhhc6 or Zdhhc7 or Zdhhc8 or Zdhhc9 | -
(No1) | 2.8461e-06 prot_A2ADU8 [cytosol] + pmet_MA-R01091 [nucleus] => acetyl-CoA [nucleus] + leukotriene E4 [nucleus] | several | - | Dgat2l6 | -
(reversible) (arm) | acetyl-CoA + leukotriene E4 => pmet_MA-R01091_REV | nucleus | - | Dgat2l6 or Esco1 or Esco2 or Glyatl3 or Hhat or Lclat1 or Lipt1 or Lpcat1 or Lpcat2 or Lpcat3 or Lpcat4 or Lpgat1 or Mboat1 or Mboat2 or Mboat4 or Mboat7 or Naa10 or Naa20 or Naa40 or Naa50 or Naa60 or Naa80 or Nat10 or Nat14 or Nat8 or Nat9 or Pla2g15 or Pnpla3 or Porcn or Satl1 or Sh3glb1 or Ykt6 or Zdhhc1 or Zdhhc11 or Zdhhc12 or Zdhhc13 or Zdhhc14 or Zdhhc15 or Zdhhc16 or Zdhhc17 or Zdhhc18 or Zdhhc19 or Zdhhc2 or Zdhhc20 or Zdhhc21 or Zdhhc22 or Zdhhc23 or Zdhhc24 or Zdhhc3 or Zdhhc4 or Zdhhc5 or Zdhhc6 or Zdhhc7 or Zdhhc8 or Zdhhc9 | -
(reversible) (No1) | 2.8461e-06 prot_A2ADU8 [cytosol] + pmet_MA-R01091_REV [nucleus] => CoA [nucleus] + H+ [nucleus] + N-acetyl-LTE4 [nucleus] | several | - | Dgat2l6 | -
(reversible) (No2) | 2.8461e-06 prot_Q69Z69 [cytosol] + pmet_MA-R01091_REV [nucleus] => CoA [nucleus] + H+ [nucleus] + N-acetyl-LTE4 [nucleus] | several | - | Esco1 | -
(reversible) (No3) | 2.8461e-06 prot_Q8CIB9 [cytosol] + pmet_MA-R01091_REV [nucleus] => CoA [nucleus] + H+ [nucleus] + N-acetyl-LTE4 [nucleus] | several | - | Esco2 | -
(reversible) (No4) | 0.00034722 prot_E9Q5L8 [cytosol] + pmet_MA-R01091_REV [nucleus] => CoA [nucleus] + H+ [nucleus] + N-acetyl-LTE4 [nucleus] | several | - | Glyatl3 | -
(reversible) (No5) | 2.8461e-06 prot_Q8BMT9 [cytosol] + pmet_MA-R01091_REV [nucleus] => CoA [nucleus] + H+ [nucleus] + N-acetyl-LTE4 [nucleus] | several | - | Hhat | -
(reversible) (No6) | 2.8461e-06 prot_Q3UN02 [cytosol] + pmet_MA-R01091_REV [nucleus] => CoA [nucleus] + H+ [nucleus] + N-acetyl-LTE4 [nucleus] | several | - | Lclat1 | -
(reversible) (No7) | 2.8461e-06 prot_Q8VCM4 [cytosol] + pmet_MA-R01091_REV [nucleus] => CoA [nucleus] + H+ [nucleus] + N-acetyl-LTE4 [nucleus] | several | - | Lipt1 | -
(reversible) (No8) | 2.8461e-06 prot_Q3TFD2 [cytosol] + pmet_MA-R01091_REV [nucleus] => CoA [nucleus] + H+ [nucleus] + N-acetyl-LTE4 [nucleus] | several | - | Lpcat1 | -
(reversible) (No9) | 2.8461e-06 prot_Q8BYI6 [cytosol] + pmet_MA-R01091_REV [nucleus] => CoA [nucleus] + H+ [nucleus] + N-acetyl-LTE4 [nucleus] | several | - | Lpcat2 | -
(reversible) (No10) | 2.8461e-06 prot_Q91V01 [cytosol] + pmet_MA-R01091_REV [nucleus] => CoA [nucleus] + H+ [nucleus] + N-acetyl-LTE4 [nucleus] | several | - | Lpcat3 | -
(reversible) (No11) | 2.8461e-06 prot_Q8R3I2 [cytosol] + pmet_MA-R01091_REV [nucleus] => CoA [nucleus] + H+ [nucleus] + N-acetyl-LTE4 [nucleus] | several | - | Lpcat4 | -
(reversible) (No12) | 2.8461e-06 prot_Q91YX5 [cytosol] + pmet_MA-R01091_REV [nucleus] => CoA [nucleus] + H+ [nucleus] + N-acetyl-LTE4 [nucleus] | several | - | Lpgat1 | -
(reversible) (No13) | 2.8461e-06 prot_Q8BH98 [cytosol] + pmet_MA-R01091_REV [nucleus] => CoA [nucleus] + H+ [nucleus] + N-acetyl-LTE4 [nucleus] | several | - | Mboat1 | -
(reversible) (No14) | 2.8461e-06 prot_P0C7A3 [cytosol] + pmet_MA-R01091_REV [nucleus] => CoA [nucleus] + H+ [nucleus] + N-acetyl-LTE4 [nucleus] | several | - | Mboat2 | -
(reversible) (No15) | 2.8461e-06 prot_Q8CHK3 [cytosol] + pmet_MA-R01091_REV [nucleus] => CoA [nucleus] + H+ [nucleus] + N-acetyl-LTE4 [nucleus] | several | - | Mboat4 | -
(reversible) (No16) | 2.8461e-06 prot_Q9QY36 [cytosol] + pmet_MA-R01091_REV [nucleus] => CoA [nucleus] + H+ [nucleus] + N-acetyl-LTE4 [nucleus] | several | - | Mboat7 | -
(reversible) (No17) | 0.0015432 prot_P61600 [cytosol] + pmet_MA-R01091_REV [nucleus] => CoA [nucleus] + H+ [nucleus] + N-acetyl-LTE4 [nucleus] | several | - | Naa10 | -
(reversible) (No18) | 2.8461e-06 prot_Q8VE10 [cytosol] + pmet_MA-R01091_REV [nucleus] => CoA [nucleus] + H+ [nucleus] + N-acetyl-LTE4 [nucleus] | several | - | Naa20 | -
(reversible) (No19) | 0.0015432 prot_Q6PGB6 [cytosol] + pmet_MA-R01091_REV [nucleus] => CoA [nucleus] + H+ [nucleus] + N-acetyl-LTE4 [nucleus] | several | - | Naa40 | -
(reversible) (No20) | 2.3148e-05 prot_Q9DBU2 [cytosol] + pmet_MA-R01091_REV [nucleus] => CoA [nucleus] + H+ [nucleus] + N-acetyl-LTE4 [nucleus] | several | - | Naa50 | -
(reversible) (No21) | 2.8461e-06 prot_Q9R123 [cytosol] + pmet_MA-R01091_REV [nucleus] => CoA [nucleus] + H+ [nucleus] + N-acetyl-LTE4 [nucleus] | several | - | Naa60 | -
(reversible) (No22) | 2.8461e-06 prot_Q8K224 [cytosol] + pmet_MA-R01091_REV [nucleus] => CoA [nucleus] + H+ [nucleus] + N-acetyl-LTE4 [nucleus] | several | - | Naa80 | -
(reversible) (No23) | 2.8461e-06 prot_Q8BVG8 [cytosol] + pmet_MA-R01091_REV [nucleus] => CoA [nucleus] + H+ [nucleus] + N-acetyl-LTE4 [nucleus] | several | - | Nat10 | -
(reversible) (No24) | 2.8461e-06 prot_Q9JIY7 [cytosol] + pmet_MA-R01091_REV [nucleus] => CoA [nucleus] + H+ [nucleus] + N-acetyl-LTE4 [nucleus] | several | - | Nat14 | -
(reversible) (No25) | 2.8461e-06 prot_Q3UG98 [cytosol] + pmet_MA-R01091_REV [nucleus] => CoA [nucleus] + H+ [nucleus] + N-acetyl-LTE4 [nucleus] | several | - | Nat8 | -
(reversible) (No26) | 6.4152e-06 prot_Q8VEB4 [cytosol] + pmet_MA-R01091_REV [nucleus] => CoA [nucleus] + H+ [nucleus] + N-acetyl-LTE4 [nucleus] | several | - | Nat9 | -
(reversible) (No27) | 6.4107e-08 prot_Q91WW7 [cytosol] + pmet_MA-R01091_REV [nucleus] => CoA [nucleus] + H+ [nucleus] + N-acetyl-LTE4 [nucleus] | several | - | Pla2g15 | -
(reversible) (No28) | 2.8461e-06 prot_Q9JJJ7 [cytosol] + pmet_MA-R01091_REV [nucleus] => CoA [nucleus] + H+ [nucleus] + N-acetyl-LTE4 [nucleus] | several | - | Pnpla3 | -
(reversible) (No29) | 2.8461e-06 prot_Q9D5N8 [cytosol] + pmet_MA-R01091_REV [nucleus] => CoA [nucleus] + H+ [nucleus] + N-acetyl-LTE4 [nucleus] | several | - | Porcn | -
(reversible) (No30) | 2.8461e-06 prot_Q9JK48 [cytosol] + pmet_MA-R01091_REV [nucleus] => CoA [nucleus] + H+ [nucleus] + N-acetyl-LTE4 [nucleus] | several | - | Satl1 | -
(reversible) (No31) | 2.8461e-06 prot_Q9CQW1 [cytosol] + pmet_MA-R01091_REV [nucleus] => CoA [nucleus] + H+ [nucleus] + N-acetyl-LTE4 [nucleus] | several | - | Sh3glb1 | -
(reversible) (No32) | 2.8461e-06 prot_Q8R0N9 [cytosol] + pmet_MA-R01091_REV [nucleus] => CoA [nucleus] + H+ [nucleus] + N-acetyl-LTE4 [nucleus] | several | - | Ykt6 | -
(reversible) (No33) | 2.8461e-06 prot_Q14AK4 [cytosol] + pmet_MA-R01091_REV [nucleus] => CoA [nucleus] + H+ [nucleus] + N-acetyl-LTE4 [nucleus] | several | - | Zdhhc1 | -
(reversible) (No34) | 2.8461e-06 prot_Q8VC90 [cytosol] + pmet_MA-R01091_REV [nucleus] => CoA [nucleus] + H+ [nucleus] + N-acetyl-LTE4 [nucleus] | several | - | Zdhhc11 | -
(reversible) (No35) | 2.8461e-06 prot_Q9CWU2 [cytosol] + pmet_MA-R01091_REV [nucleus] => CoA [nucleus] + H+ [nucleus] + N-acetyl-LTE4 [nucleus] | several | - | Zdhhc12 | -
(reversible) (No36) | 2.8461e-06 prot_Q8BQQ1 [cytosol] + pmet_MA-R01091_REV [nucleus] => CoA [nucleus] + H+ [nucleus] + N-acetyl-LTE4 [nucleus] | several | - | Zdhhc13 | -
(reversible) (No37) | 2.8461e-06 prot_Q8BGJ0 [cytosol] + pmet_MA-R01091_REV [nucleus] => CoA [nucleus] + H+ [nucleus] + N-acetyl-LTE4 [nucleus] | several | - | Zdhhc14 | -
(reversible) (No38) | 2.8461e-06 prot_Q9ESG8 [cytosol] + pmet_MA-R01091_REV [nucleus] => CoA [nucleus] + H+ [nucleus] + N-acetyl-LTE4 [nucleus] | several | - | Zdhhc15 | -
(reversible) (No39) | 2.8461e-06 prot_Q80TN5 [cytosol] + pmet_MA-R01091_REV [nucleus] => CoA [nucleus] + H+ [nucleus] + N-acetyl-LTE4 [nucleus] | several | - | Zdhhc16 | -
(reversible) (No40) | 2.8461e-06 prot_Q5Y5T2 [cytosol] + pmet_MA-R01091_REV [nucleus] => CoA [nucleus] + H+ [nucleus] + N-acetyl-LTE4 [nucleus] | several | - | Zdhhc17 | -
(reversible) (No41) | 2.8461e-06 prot_Q810M5 [cytosol] + pmet_MA-R01091_REV [nucleus] => CoA [nucleus] + H+ [nucleus] + N-acetyl-LTE4 [nucleus] | several | - | Zdhhc18 | -
(reversible) (No42) | 2.8461e-06 prot_P59267 [cytosol] + pmet_MA-R01091_REV [nucleus] => CoA [nucleus] + H+ [nucleus] + N-acetyl-LTE4 [nucleus] | several | - | Zdhhc19 | -
(reversible) (No43) | 2.8461e-06 prot_Q5Y5T1 [cytosol] + pmet_MA-R01091_REV [nucleus] => CoA [nucleus] + H+ [nucleus] + N-acetyl-LTE4 [nucleus] | several | - | Zdhhc2 | -
(reversible) (No44) | 2.8461e-06 prot_Q9D270 [cytosol] + pmet_MA-R01091_REV [nucleus] => CoA [nucleus] + H+ [nucleus] + N-acetyl-LTE4 [nucleus] | several | - | Zdhhc20 | -
(reversible) (No45) | 2.8461e-06 prot_A0PK84 [cytosol] + pmet_MA-R01091_REV [nucleus] => CoA [nucleus] + H+ [nucleus] + N-acetyl-LTE4 [nucleus] | several | - | Zdhhc21 | -
(reversible) (No46) | 2.8461e-06 prot_Q5Y5T3 [cytosol] + pmet_MA-R01091_REV [nucleus] => CoA [nucleus] + H+ [nucleus] + N-acetyl-LTE4 [nucleus] | several | - | Zdhhc22 | -
(reversible) (No47) | 2.8461e-06 prot_Q6IR37 [cytosol] + pmet_MA-R01091_REV [nucleus] => CoA [nucleus] + H+ [nucleus] + N-acetyl-LTE4 [nucleus] | several | - | Zdhhc23 | -
(reversible) (No48) | 2.8461e-06 prot_Q8R173 [cytosol] + pmet_MA-R01091_REV [nucleus] => CoA [nucleus] + H+ [nucleus] + N-acetyl-LTE4 [nucleus] | several | - | Zdhhc24 | -
(reversible) (No49) | 2.8461e-06 prot_Q9D6H5 [cytosol] + pmet_MA-R01091_REV [nucleus] => CoA [nucleus] + H+ [nucleus] + N-acetyl-LTE4 [nucleus] | several | - | Zdhhc3 | -
(reversible) (No50) | 2.8461e-06 prot_Q8VDZ4 [cytosol] + pmet_MA-R01091_REV [nucleus] => CoA [nucleus] + H+ [nucleus] + N-acetyl-LTE4 [nucleus] | several | - | Zdhhc4 | -
(No2) | 2.8461e-06 prot_Q69Z69 [cytosol] + pmet_MA-R01091 [nucleus] => acetyl-CoA [nucleus] + leukotriene E4 [nucleus] | several | - | Esco1 | -
(No3) | 2.8461e-06 prot_Q8CIB9 [cytosol] + pmet_MA-R01091 [nucleus] => acetyl-CoA [nucleus] + leukotriene E4 [nucleus] | several | - | Esco2 | -
(No4) | 1.8519e-05 prot_E9Q5L8 [cytosol] + pmet_MA-R01091 [nucleus] => acetyl-CoA [nucleus] + leukotriene E4 [nucleus] | several | - | Glyatl3 | -
(No5) | 2.8461e-06 prot_Q8BMT9 [cytosol] + pmet_MA-R01091 [nucleus] => acetyl-CoA [nucleus] + leukotriene E4 [nucleus] | several | - | Hhat | -
(No6) | 2.8461e-06 prot_Q3UN02 [cytosol] + pmet_MA-R01091 [nucleus] => acetyl-CoA [nucleus] + leukotriene E4 [nucleus] | several | - | Lclat1 | -
(No7) | 2.8461e-06 prot_Q8VCM4 [cytosol] + pmet_MA-R01091 [nucleus] => acetyl-CoA [nucleus] + leukotriene E4 [nucleus] | several | - | Lipt1 | -
(No8) | 2.8461e-06 prot_Q3TFD2 [cytosol] + pmet_MA-R01091 [nucleus] => acetyl-CoA [nucleus] + leukotriene E4 [nucleus] | several | - | Lpcat1 | -
(No9) | 2.8461e-06 prot_Q8BYI6 [cytosol] + pmet_MA-R01091 [nucleus] => acetyl-CoA [nucleus] + leukotriene E4 [nucleus] | several | - | Lpcat2 | -
(No10) | 2.8461e-06 prot_Q91V01 [cytosol] + pmet_MA-R01091 [nucleus] => acetyl-CoA [nucleus] + leukotriene E4 [nucleus] | several | - | Lpcat3 | -
(No11) | 2.8461e-06 prot_Q8R3I2 [cytosol] + pmet_MA-R01091 [nucleus] => acetyl-CoA [nucleus] + leukotriene E4 [nucleus] | several | - | Lpcat4 | -
(No12) | 2.8461e-06 prot_Q91YX5 [cytosol] + pmet_MA-R01091 [nucleus] => acetyl-CoA [nucleus] + leukotriene E4 [nucleus] | several | - | Lpgat1 | -
(No13) | 2.8461e-06 prot_Q8BH98 [cytosol] + pmet_MA-R01091 [nucleus] => acetyl-CoA [nucleus] + leukotriene E4 [nucleus] | several | - | Mboat1 | -
(No14) | 2.8461e-06 prot_P0C7A3 [cytosol] + pmet_MA-R01091 [nucleus] => acetyl-CoA [nucleus] + leukotriene E4 [nucleus] | several | - | Mboat2 | -
(No15) | 2.8461e-06 prot_Q8CHK3 [cytosol] + pmet_MA-R01091 [nucleus] => acetyl-CoA [nucleus] + leukotriene E4 [nucleus] | several | - | Mboat4 | -
(No16) | 2.8461e-06 prot_Q9QY36 [cytosol] + pmet_MA-R01091 [nucleus] => acetyl-CoA [nucleus] + leukotriene E4 [nucleus] | several | - | Mboat7 | -
(No17) | 0.0015432 prot_P61600 [cytosol] + pmet_MA-R01091 [nucleus] => acetyl-CoA [nucleus] + leukotriene E4 [nucleus] | several | - | Naa10 | -
(No18) | 2.8461e-06 prot_Q8VE10 [cytosol] + pmet_MA-R01091 [nucleus] => acetyl-CoA [nucleus] + leukotriene E4 [nucleus] | several | - | Naa20 | -
(No19) | 0.0015432 prot_Q6PGB6 [cytosol] + pmet_MA-R01091 [nucleus] => acetyl-CoA [nucleus] + leukotriene E4 [nucleus] | several | - | Naa40 | -
(No20) | 2.3148e-05 prot_Q9DBU2 [cytosol] + pmet_MA-R01091 [nucleus] => acetyl-CoA [nucleus] + leukotriene E4 [nucleus] | several | - | Naa50 | -
(No21) | 2.8461e-06 prot_Q9R123 [cytosol] + pmet_MA-R01091 [nucleus] => acetyl-CoA [nucleus] + leukotriene E4 [nucleus] | several | - | Naa60 | -
(No22) | 2.8461e-06 prot_Q8K224 [cytosol] + pmet_MA-R01091 [nucleus] => acetyl-CoA [nucleus] + leukotriene E4 [nucleus] | several | - | Naa80 | -
(No23) | 2.8461e-06 prot_Q8BVG8 [cytosol] + pmet_MA-R01091 [nucleus] => acetyl-CoA [nucleus] + leukotriene E4 [nucleus] | several | - | Nat10 | -
(No24) | 2.8461e-06 prot_Q9JIY7 [cytosol] + pmet_MA-R01091 [nucleus] => acetyl-CoA [nucleus] + leukotriene E4 [nucleus] | several | - | Nat14 | -
(No25) | 2.8461e-06 prot_Q3UG98 [cytosol] + pmet_MA-R01091 [nucleus] => acetyl-CoA [nucleus] + leukotriene E4 [nucleus] | several | - | Nat8 | -
(No26) | 6.4152e-06 prot_Q8VEB4 [cytosol] + pmet_MA-R01091 [nucleus] => acetyl-CoA [nucleus] + leukotriene E4 [nucleus] | several | - | Nat9 | -
(No27) | 6.4107e-08 prot_Q91WW7 [cytosol] + pmet_MA-R01091 [nucleus] => acetyl-CoA [nucleus] + leukotriene E4 [nucleus] | several | - | Pla2g15 | -
(No28) | 2.8461e-06 prot_Q9JJJ7 [cytosol] + pmet_MA-R01091 [nucleus] => acetyl-CoA [nucleus] + leukotriene E4 [nucleus] | several | - | Pnpla3 | -
(No29) | 2.8461e-06 prot_Q9D5N8 [cytosol] + pmet_MA-R01091 [nucleus] => acetyl-CoA [nucleus] + leukotriene E4 [nucleus] | several | - | Porcn | -
(No30) | 1.1906e-07 prot_Q9JK48 [cytosol] + pmet_MA-R01091 [nucleus] => acetyl-CoA [nucleus] + leukotriene E4 [nucleus] | several | - | Satl1 | -
(No31) | 2.8461e-06 prot_Q9CQW1 [cytosol] + pmet_MA-R01091 [nucleus] => acetyl-CoA [nucleus] + leukotriene E4 [nucleus] | several | - | Sh3glb1 | -
(No32) | 2.8461e-06 prot_Q8R0N9 [cytosol] + pmet_MA-R01091 [nucleus] => acetyl-CoA [nucleus] + leukotriene E4 [nucleus] | several | - | Ykt6 | -
(No33) | 2.8461e-06 prot_Q14AK4 [cytosol] + pmet_MA-R01091 [nucleus] => acetyl-CoA [nucleus] + leukotriene E4 [nucleus] | several | - | Zdhhc1 | -
(No34) | 2.8461e-06 prot_Q8VC90 [cytosol] + pmet_MA-R01091 [nucleus] => acetyl-CoA [nucleus] + leukotriene E4 [nucleus] | several | - | Zdhhc11 | -
(No35) | 2.8461e-06 prot_Q9CWU2 [cytosol] + pmet_MA-R01091 [nucleus] => acetyl-CoA [nucleus] + leukotriene E4 [nucleus] | several | - | Zdhhc12 | -
(No36) | 2.8461e-06 prot_Q8BQQ1 [cytosol] + pmet_MA-R01091 [nucleus] => acetyl-CoA [nucleus] + leukotriene E4 [nucleus] | several | - | Zdhhc13 | -
(No37) | 2.8461e-06 prot_Q8BGJ0 [cytosol] + pmet_MA-R01091 [nucleus] => acetyl-CoA [nucleus] + leukotriene E4 [nucleus] | several | - | Zdhhc14 | -
(No38) | 2.8461e-06 prot_Q9ESG8 [cytosol] + pmet_MA-R01091 [nucleus] => acetyl-CoA [nucleus] + leukotriene E4 [nucleus] | several | - | Zdhhc15 | -
(No39) | 2.8461e-06 prot_Q80TN5 [cytosol] + pmet_MA-R01091 [nucleus] => acetyl-CoA [nucleus] + leukotriene E4 [nucleus] | several | - | Zdhhc16 | -
(No40) | 2.8461e-06 prot_Q5Y5T2 [cytosol] + pmet_MA-R01091 [nucleus] => acetyl-CoA [nucleus] + leukotriene E4 [nucleus] | several | - | Zdhhc17 | -
(No41) | 2.8461e-06 prot_Q810M5 [cytosol] + pmet_MA-R01091 [nucleus] => acetyl-CoA [nucleus] + leukotriene E4 [nucleus] | several | - | Zdhhc18 | -
(No42) | 2.8461e-06 prot_P59267 [cytosol] + pmet_MA-R01091 [nucleus] => acetyl-CoA [nucleus] + leukotriene E4 [nucleus] | several | - | Zdhhc19 | -
(No43) | 2.8461e-06 prot_Q5Y5T1 [cytosol] + pmet_MA-R01091 [nucleus] => acetyl-CoA [nucleus] + leukotriene E4 [nucleus] | several | - | Zdhhc2 | -
(No44) | 2.8461e-06 prot_Q9D270 [cytosol] + pmet_MA-R01091 [nucleus] => acetyl-CoA [nucleus] + leukotriene E4 [nucleus] | several | - | Zdhhc20 | -
(No45) | 2.8461e-06 prot_A0PK84 [cytosol] + pmet_MA-R01091 [nucleus] => acetyl-CoA [nucleus] + leukotriene E4 [nucleus] | several | - | Zdhhc21 | -
(No46) | 2.8461e-06 prot_Q5Y5T3 [cytosol] + pmet_MA-R01091 [nucleus] => acetyl-CoA [nucleus] + leukotriene E4 [nucleus] | several | - | Zdhhc22 | -
(No47) | 2.8461e-06 prot_Q6IR37 [cytosol] + pmet_MA-R01091 [nucleus] => acetyl-CoA [nucleus] + leukotriene E4 [nucleus] | several | - | Zdhhc23 | -
(No48) | 2.8461e-06 prot_Q8R173 [cytosol] + pmet_MA-R01091 [nucleus] => acetyl-CoA [nucleus] + leukotriene E4 [nucleus] | several | - | Zdhhc24 | -
(No49) | 2.8461e-06 prot_Q9D6H5 [cytosol] + pmet_MA-R01091 [nucleus] => acetyl-CoA [nucleus] + leukotriene E4 [nucleus] | several | - | Zdhhc3 | -
(No50) | 2.8461e-06 prot_Q8VDZ4 [cytosol] + pmet_MA-R01091 [nucleus] => acetyl-CoA [nucleus] + leukotriene E4 [nucleus] | several | - | Zdhhc4 | -
(No51) | 2.8461e-06 prot_Q9CPV7 [cytosol] + pmet_MA-R01091 [nucleus] => acetyl-CoA [nucleus] + leukotriene E4 [nucleus] | several | - | Zdhhc5 | -
(No52) | 2.8461e-06 prot_Q91WU6 [cytosol] + pmet_MA-R01091 [nucleus] => acetyl-CoA [nucleus] + leukotriene E4 [nucleus] | several | - | Zdhhc6 | -
(No53) | 2.8461e-06 prot_Q5Y5T5 [cytosol] + pmet_MA-R01091 [nucleus] => acetyl-CoA [nucleus] + leukotriene E4 [nucleus] | several | - | Zdhhc7 | -
(No54) | 2.8461e-06 prot_P59268 [cytosol] + pmet_MA-R01091 [nucleus] => acetyl-CoA [nucleus] + leukotriene E4 [nucleus] | several | - | Zdhhc8 | -
(arm) | 5,6-epoxytetraene + H2O + NADP+ => pmet_MA-R01093 | cytosol | - | Alox12 or Alox5 | -
(No1) | 5.8814e-06 prot_P39655 + pmet_MA-R01093 => H+ + leukotriene A4 + NADPH + O2 | cytosol | - | Alox12 | -
(reversible) (arm) | H+ + leukotriene A4 + NADPH + O2 => pmet_MA-R01093_REV | cytosol | - | Alox12 or Alox5 | -
(reversible) (No1) | 2.0276e-05 prot_P39655 + pmet_MA-R01093_REV => 5,6-epoxytetraene + H2O + NADP+ | cytosol | - | Alox12 | -
(reversible) (No2) | 2.0276e-05 prot_P48999 + pmet_MA-R01093_REV => 5,6-epoxytetraene + H2O + NADP+ | cytosol | - | Alox5 | -
(No2) | 1.6534e-05 prot_P48999 + pmet_MA-R01093 => H+ + leukotriene A4 + NADPH + O2 | cytosol | - | Alox5 | -
(No1) | 15-oxo-lipoxin A4 + H+ + NADH + 5.5556e-06 prot_Q8VCC1 => lipoxin A4 + NAD+ | cytosol | - | Hpgd | -
(reversible) (No1) | lipoxin A4 + NAD+ + 5.9102e-06 prot_Q8VCC1 => 15-oxo-lipoxin A4 + H+ + NADH | cytosol | - | Hpgd | -
(reversible) (arm) | 15-oxo-lipoxin A4 + H+ + NADPH => pmet_MA-R01098_REV | cytosol | - | Adh5 or Akr1b8 or Akr1c20 or Akr1c6 or Bdh2 or Cbr4 or Ctbp1 or Dhrs2 or H2-Ke6 or Hsd11b2 or Hsd17b11 or Hsd17b14 or Hsd3b7 or Htatip2 or Mdh1b or Rdh10 or Rdh12 or Rdh13 or Rdh14 or Sdr16c5 or Sdr42e1 or Sdr9c7 or Wwox | -
(reversible) (No1) | 1.292e-06 prot_P28474 + pmet_MA-R01098_REV => 13,14-dihydro-15-oxo-lipoxin A4 + NADP+ | cytosol | - | Adh5 | -
(arm) | 13,14-dihydro-15-oxo-lipoxin A4 + NADP+ => pmet_MA-R01098 | cytosol | - | Adh5 or Akr1b8 or Akr1c20 or Akr1c6 or Bdh2 or Cbr4 or Ctbp1 or Dhrs2 or H2-Ke6 or Hsd11b2 or Hsd17b11 or Hsd17b14 or Hsd3b7 or Htatip2 or Mdh1b or Rdh10 or Rdh12 or Rdh13 or Rdh14 or Sdr16c5 or Sdr42e1 or Sdr9c7 or Wwox | -
(No1) | 1.292e-06 prot_P28474 + pmet_MA-R01098 => 15-oxo-lipoxin A4 + H+ + NADPH | cytosol | - | Adh5 | -
(No2) | 1.9425e-06 prot_P45377 + pmet_MA-R01098 => 15-oxo-lipoxin A4 + H+ + NADPH | cytosol | - | Akr1b8 | -
(No3) | 1.8519e-05 prot_P70694 + pmet_MA-R01098 => 15-oxo-lipoxin A4 + H+ + NADPH | cytosol | - | Akr1c6 | -
(No4) | 1.8519e-05 prot_Q8JZV9 + pmet_MA-R01098 => 15-oxo-lipoxin A4 + H+ + NADPH | cytosol | - | Bdh2 | -
(No5) | 8.3921e-06 prot_Q91VT4 + pmet_MA-R01098 => 15-oxo-lipoxin A4 + H+ + NADPH | cytosol | - | Cbr4 | -
(No6) | 1.8519e-05 prot_O88712 + pmet_MA-R01098 => 15-oxo-lipoxin A4 + H+ + NADPH | cytosol | - | Ctbp1 | -
(No7) | 6.6138e-05 prot_P50171 + pmet_MA-R01098 => 15-oxo-lipoxin A4 + H+ + NADPH | cytosol | - | - | -
(No8) | 1.8519e-05 prot_P51661 + pmet_MA-R01098 => 15-oxo-lipoxin A4 + H+ + NADPH | cytosol | - | H2-Ke6 | -
(No9) | 6.6138e-05 prot_Q9EQ06 + pmet_MA-R01098 => 15-oxo-lipoxin A4 + H+ + NADPH | cytosol | - | Hsd11b2 | -
(No10) | 1.8519e-05 prot_Q9EQC1 + pmet_MA-R01098 => 15-oxo-lipoxin A4 + H+ + NADPH | cytosol | - | Hsd17b11 | -
(No11) | 1.8519e-05 prot_Q9Z2G9 + pmet_MA-R01098 => 15-oxo-lipoxin A4 + H+ + NADPH | cytosol | - | - | -
(No12) | 1.8519e-05 prot_Q5F204 + pmet_MA-R01098 => 15-oxo-lipoxin A4 + H+ + NADPH | cytosol | - | Hsd3b7 | -
(No13) | 0.00092593 prot_Q8VCH7 + pmet_MA-R01098 => 15-oxo-lipoxin A4 + H+ + NADPH | cytosol | - | Htatip2 | -
(No14) | 0.00092593 prot_Q8BYK4 + pmet_MA-R01098 => 15-oxo-lipoxin A4 + H+ + NADPH | cytosol | - | Mdh1b | -
(No15) | 0.00092593 prot_Q8CEE7 + pmet_MA-R01098 => 15-oxo-lipoxin A4 + H+ + NADPH | cytosol | - | Rdh10 | -
(No16) | 0.00092593 prot_Q9ERI6 + pmet_MA-R01098 => 15-oxo-lipoxin A4 + H+ + NADPH | cytosol | - | Rdh12 | -
(No17) | 0.013889 prot_Q7TQA3 + pmet_MA-R01098 => 15-oxo-lipoxin A4 + H+ + NADPH | cytosol | - | Rdh13 | -
(No18) | 1.8519e-05 prot_Q9D665 + pmet_MA-R01098 => 15-oxo-lipoxin A4 + H+ + NADPH | cytosol | - | Rdh14 | -
(No19) | 1.8519e-05 prot_Q8K3P0 + pmet_MA-R01098 => 15-oxo-lipoxin A4 + H+ + NADPH | cytosol | - | Sdr16c5 | -
(No20) | 1.8519e-05 prot_Q91WL8 + pmet_MA-R01098 => 15-oxo-lipoxin A4 + H+ + NADPH | cytosol | - | Sdr42e1 | -
(No1) | 13,14-dihydro-15-oxo-lipoxin A4 + H+ + NADPH + 5.5556e-06 prot_Q8VCC1 => 13,14-dihydro-lipoxin A4 + NADP+ | cytosol | - | Hpgd | -
(reversible) (No1) | 13,14-dihydro-lipoxin A4 + NADP+ + 5.5556e-06 prot_Q8VCC1 => 13,14-dihydro-15-oxo-lipoxin A4 + H+ + NADPH | cytosol | - | Hpgd | -
(reversible) (No2) | 1.9425e-06 prot_P45377 + pmet_MA-R01098_REV => 13,14-dihydro-15-oxo-lipoxin A4 + NADP+ | cytosol | - | Akr1b8 | -
(reversible) (No3) | 8.1699e-06 prot_P70694 + pmet_MA-R01098_REV => 13,14-dihydro-15-oxo-lipoxin A4 + NADP+ | cytosol | - | Akr1c6 | -
(reversible) (No4) | 8.1699e-06 prot_Q8JZV9 + pmet_MA-R01098_REV => 13,14-dihydro-15-oxo-lipoxin A4 + NADP+ | cytosol | - | Bdh2 | -
(reversible) (No5) | 8.1699e-06 prot_Q91VT4 + pmet_MA-R01098_REV => 13,14-dihydro-15-oxo-lipoxin A4 + NADP+ | cytosol | - | Cbr4 | -
(reversible) (No6) | 8.1699e-06 prot_O88712 + pmet_MA-R01098_REV => 13,14-dihydro-15-oxo-lipoxin A4 + NADP+ | cytosol | - | Ctbp1 | -
(reversible) (No7) | 6.6138e-05 prot_P50171 + pmet_MA-R01098_REV => 13,14-dihydro-15-oxo-lipoxin A4 + NADP+ | cytosol | - | - | -
(reversible) (No8) | 8.1699e-06 prot_P51661 + pmet_MA-R01098_REV => 13,14-dihydro-15-oxo-lipoxin A4 + NADP+ | cytosol | - | H2-Ke6 | -
(reversible) (No9) | 6.6138e-05 prot_Q9EQ06 + pmet_MA-R01098_REV => 13,14-dihydro-15-oxo-lipoxin A4 + NADP+ | cytosol | - | Hsd11b2 | -
(reversible) (No10) | 8.1699e-06 prot_Q9EQC1 + pmet_MA-R01098_REV => 13,14-dihydro-15-oxo-lipoxin A4 + NADP+ | cytosol | - | Hsd17b11 | -
(reversible) (No11) | 8.1699e-06 prot_Q9Z2G9 + pmet_MA-R01098_REV => 13,14-dihydro-15-oxo-lipoxin A4 + NADP+ | cytosol | - | - | -
(reversible) (No12) | 8.1699e-06 prot_Q5F204 + pmet_MA-R01098_REV => 13,14-dihydro-15-oxo-lipoxin A4 + NADP+ | cytosol | - | Hsd3b7 | -
(reversible) (No13) | 0.00092593 prot_Q8VCH7 + pmet_MA-R01098_REV => 13,14-dihydro-15-oxo-lipoxin A4 + NADP+ | cytosol | - | Htatip2 | -
(reversible) (No14) | 0.00092593 prot_Q8BYK4 + pmet_MA-R01098_REV => 13,14-dihydro-15-oxo-lipoxin A4 + NADP+ | cytosol | - | Mdh1b | -
(reversible) (No15) | 0.00092593 prot_Q8CEE7 + pmet_MA-R01098_REV => 13,14-dihydro-15-oxo-lipoxin A4 + NADP+ | cytosol | - | Rdh10 | -
(reversible) (No16) | 0.00092593 prot_Q9ERI6 + pmet_MA-R01098_REV => 13,14-dihydro-15-oxo-lipoxin A4 + NADP+ | cytosol | - | Rdh12 | -
(reversible) (No17) | 0.013889 prot_Q7TQA3 + pmet_MA-R01098_REV => 13,14-dihydro-15-oxo-lipoxin A4 + NADP+ | cytosol | - | Rdh13 | -
(reversible) (No18) | 8.1699e-06 prot_Q9D665 + pmet_MA-R01098_REV => 13,14-dihydro-15-oxo-lipoxin A4 + NADP+ | cytosol | - | Rdh14 | -
(reversible) (No19) | 8.1699e-06 prot_Q8K3P0 + pmet_MA-R01098_REV => 13,14-dihydro-15-oxo-lipoxin A4 + NADP+ | cytosol | - | Sdr16c5 | -
(reversible) (No20) | 8.1699e-06 prot_Q91WL8 + pmet_MA-R01098_REV => 13,14-dihydro-15-oxo-lipoxin A4 + NADP+ | cytosol | - | Sdr42e1 | -
(arm) | 5-oxo-6-trans-LTB4 + H+ + NADPH => pmet_MA-R01146 | cytosol | - | Cbr1 or Cbr3 or Dhrs4 | -
(No1) | 1.5518e-06 prot_P48758 + pmet_MA-R01146 => 6-trans-LTB4 + NADP+ | cytosol | - | Cbr1 | -
(reversible) (arm) | 6-trans-LTB4 + NADP+ => pmet_MA-R01146_REV | cytosol | - | Cbr1 or Cbr3 or Dhrs4 | -
(reversible) (No1) | 1.1292e-06 prot_P48758 + pmet_MA-R01146_REV => 5-oxo-6-trans-LTB4 + H+ + NADPH | cytosol | - | Cbr1 | -
(arm) | 5-oxo-6-trans-LTB4 + H+ + NADPH => pmet_MA-R01149 | cytosol | - | Cyp19a1 or Cyp1a1 or Cyp1a2 or Cyp1b1 or Cyp2a4 or Cyp2b13 or Cyp2b19 or Cyp2b9 or Cyp2c29 or Cyp2c38 or Cyp2c39 or Cyp2c55 or Cyp2c65 or Cyp2d22 or Cyp2e1 or Cyp2f2 or Cyp2j6 or Cyp2j9 or Cyp2s1 or Cyp2u1 or Cyp3a13 or Cyp3a25 or Cyp3a57 or Cyp3a59 or Cyp4b1 or Cyp4f14 or Cyp4x1 | -
(No1) | 0.00010808 prot_P28649 + pmet_MA-R01149 => 6,7-dihydro-5-oxo-LTB4 + NADP+ | cytosol | - | Cyp19a1 | -
(arm) | 6,7-dihydro-5-oxo-LTB4 + H+ + NADPH => pmet_MA-R01153 | cytosol | - | Cyp19a1 or Cyp1a1 or Cyp1a2 or Cyp1b1 or Cyp2a4 or Cyp2b13 or Cyp2b19 or Cyp2b9 or Cyp2c29 or Cyp2c38 or Cyp2c39 or Cyp2c55 or Cyp2c65 or Cyp2c66 or Cyp2d22 or Cyp2e1 or Cyp2f2 or Cyp2j6 or Cyp2j9 or Cyp2s1 or Cyp2u1 or Cyp3a13 or Cyp3a25 or Cyp3a57 or Cyp3a59 or Cyp4b1 or Cyp4f14 or Cyp4x1 | -
(No1) | 0.00010808 prot_P28649 + pmet_MA-R01153 => 6,7-dihydro-LTB4 + NADP+ | cytosol | - | Cyp19a1 | -
(reversible) (arm) | 6,7-dihydro-LTB4 + NADP+ => pmet_MA-R01153_REV | cytosol | - | Cyp19a1 or Cyp1a1 or Cyp1a2 or Cyp1b1 or Cyp2a4 or Cyp2b13 or Cyp2b19 or Cyp2b9 or Cyp2c29 or Cyp2c38 or Cyp2c39 or Cyp2c55 or Cyp2c65 or Cyp2c66 or Cyp2d22 or Cyp2e1 or Cyp2f2 or Cyp2j6 or Cyp2j9 or Cyp2s1 or Cyp2u1 or Cyp3a13 or Cyp3a25 or Cyp3a57 or Cyp3a59 or Cyp4b1 or Cyp4f14 or Cyp4x1 | -
(reversible) (No1) | 2.1701e-06 prot_P28649 + pmet_MA-R01153_REV => 6,7-dihydro-5-oxo-LTB4 + H+ + NADPH | cytosol | - | Cyp19a1 | -
(reversible) (arm) | 6,7-dihydro-5-oxo-LTB4 + NADP+ => pmet_MA-R01149_REV | cytosol | - | Cyp19a1 or Cyp1a1 or Cyp1a2 or Cyp1b1 or Cyp2a4 or Cyp2b13 or Cyp2b19 or Cyp2b9 or Cyp2c29 or Cyp2c38 or Cyp2c39 or Cyp2c55 or Cyp2c65 or Cyp2d22 or Cyp2e1 or Cyp2f2 or Cyp2j6 or Cyp2j9 or Cyp2s1 or Cyp2u1 or Cyp3a13 or Cyp3a25 or Cyp3a57 or Cyp3a59 or Cyp4b1 or Cyp4f14 or Cyp4x1 | -
(reversible) (No1) | 2.1701e-06 prot_P28649 + pmet_MA-R01149_REV => 5-oxo-6-trans-LTB4 + H+ + NADPH | cytosol | - | Cyp19a1 | -
(reversible) (No2) | 2.9551e-10 prot_P00184 + pmet_MA-R01149_REV => 5-oxo-6-trans-LTB4 + H+ + NADPH | cytosol | - | Cyp1a1 | -
(reversible) (No3) | 2.9551e-10 prot_P00186 + pmet_MA-R01149_REV => 5-oxo-6-trans-LTB4 + H+ + NADPH | cytosol | - | Cyp1a2 | -
(reversible) (No4) | 2.9551e-10 prot_Q64429 + pmet_MA-R01149_REV => 5-oxo-6-trans-LTB4 + H+ + NADPH | cytosol | - | Cyp1b1 | -
(reversible) (No5) | 2.1701e-06 prot_P15392 + pmet_MA-R01149_REV => 5-oxo-6-trans-LTB4 + H+ + NADPH | cytosol | - | Cyp2a4 | -
(reversible) (No6) | 2.1701e-06 prot_O55071 + pmet_MA-R01149_REV => 5-oxo-6-trans-LTB4 + H+ + NADPH | cytosol | - | Cyp2b19 | -
(reversible) (No7) | 2.1701e-06 prot_P12790 + pmet_MA-R01149_REV => 5-oxo-6-trans-LTB4 + H+ + NADPH | cytosol | - | Cyp2b9 | -
(reversible) (No8) | 2.1701e-06 prot_Q64458 + pmet_MA-R01149_REV => 5-oxo-6-trans-LTB4 + H+ + NADPH | cytosol | - | Cyp2c29 | -
(reversible) (No9) | 2.1701e-06 prot_P56655 + pmet_MA-R01149_REV => 5-oxo-6-trans-LTB4 + H+ + NADPH | cytosol | - | Cyp2c38 | -
(reversible) (No10) | 2.1701e-06 prot_P56656 + pmet_MA-R01149_REV => 5-oxo-6-trans-LTB4 + H+ + NADPH | cytosol | - | Cyp2c39 | -
(reversible) (No11) | 2.1701e-06 prot_Q9D816 + pmet_MA-R01149_REV => 5-oxo-6-trans-LTB4 + H+ + NADPH | cytosol | - | Cyp2c55 | -
(reversible) (No12) | 2.9394e-05 prot_Q05421 + pmet_MA-R01149_REV => 5-oxo-6-trans-LTB4 + H+ + NADPH | cytosol | - | - | -
(reversible) (No13) | 2.1701e-06 prot_P33267 + pmet_MA-R01149_REV => 5-oxo-6-trans-LTB4 + H+ + NADPH | cytosol | - | - | -
(reversible) (No14) | 2.1701e-06 prot_O54750 + pmet_MA-R01149_REV => 5-oxo-6-trans-LTB4 + H+ + NADPH | cytosol | - | Cyp2e1 | -
(reversible) (No15) | 2.1701e-06 prot_Q9DBX6 + pmet_MA-R01149_REV => 5-oxo-6-trans-LTB4 + H+ + NADPH | cytosol | - | Cyp2f2 | -
(reversible) (No16) | 2.1701e-06 prot_Q9CX98 + pmet_MA-R01149_REV => 5-oxo-6-trans-LTB4 + H+ + NADPH | cytosol | - | Cyp2j6 | -
(reversible) (No17) | 2.1701e-06 prot_Q64464 + pmet_MA-R01149_REV => 5-oxo-6-trans-LTB4 + H+ + NADPH | cytosol | - | - | -
(reversible) (No18) | 2.1701e-06 prot_O09158 + pmet_MA-R01149_REV => 5-oxo-6-trans-LTB4 + H+ + NADPH | cytosol | - | Cyp2s1 | -
(reversible) (No19) | 2.1701e-06 prot_Q64462 + pmet_MA-R01149_REV => 5-oxo-6-trans-LTB4 + H+ + NADPH | cytosol | - | Cyp2u1 | -
(reversible) (No20) | 2.1701e-06 prot_Q9EP75 + pmet_MA-R01149_REV => 5-oxo-6-trans-LTB4 + H+ + NADPH | cytosol | - | Cyp3a13 | -
(reversible) (No21) | 2.1701e-06 prot_Q6A152 + pmet_MA-R01149_REV => 5-oxo-6-trans-LTB4 + H+ + NADPH | cytosol | - | Cyp3a25 | -
(reversible) (arm) | 6,7-dihydro-5-oxo-LTB4 + ATP + CoA => pmet_MA-R01157_REV | cytosol | - | Acsbg1 or Acsbg2 or Acsl1 or Acsl3 or Acsl4 or Acsl5 or Acsl6 or Meikin or Slc27a2 | -
(reversible) (No1) | 4.6296e-05 prot_Q99PU5 + pmet_MA-R01157_REV => 5-oxo-12(R)-hydroxy-eicosa-(8E,10E,14Z)-trienoyl-CoA + AMP + PPi | cytosol | - | Acsbg1 | -
(arm) | 5-oxo-12(R)-hydroxy-eicosa-(8E,10E,14Z)-trienoyl-CoA + AMP + PPi => pmet_MA-R01157 | cytosol | - | Acsbg1 or Acsbg2 or Acsl1 or Acsl3 or Acsl4 or Acsl5 or Acsl6 or Meikin or Slc27a2 | -
(No1) | 4.6296e-05 prot_Q99PU5 + pmet_MA-R01157 => 6,7-dihydro-5-oxo-LTB4 + ATP + CoA | cytosol | - | Acsbg1 | -
(No2) | 4.6296e-05 prot_Q2XU92 + pmet_MA-R01157 => 6,7-dihydro-5-oxo-LTB4 + ATP + CoA | cytosol | - | Acsbg2 | -
(No3) | 4.6296e-05 prot_P41216 + pmet_MA-R01157 => 6,7-dihydro-5-oxo-LTB4 + ATP + CoA | cytosol | - | Acsl1 | -
(No4) | 4.6296e-05 prot_Q9CZW4 + pmet_MA-R01157 => 6,7-dihydro-5-oxo-LTB4 + ATP + CoA | cytosol | - | Acsl3 | -
(No5) | 4.6296e-05 prot_Q9QUJ7 + pmet_MA-R01157 => 6,7-dihydro-5-oxo-LTB4 + ATP + CoA | cytosol | - | Acsl4 | -
(No6) | 4.6296e-05 prot_Q8JZR0 + pmet_MA-R01157 => 6,7-dihydro-5-oxo-LTB4 + ATP + CoA | cytosol | - | Acsl5 | -
(No7) | 4.6296e-05 prot_Q91WC3 + pmet_MA-R01157 => 6,7-dihydro-5-oxo-LTB4 + ATP + CoA | cytosol | - | Acsl6 | -
(No8) | 4.6296e-05 prot_Q5F2C3 + pmet_MA-R01157 => 6,7-dihydro-5-oxo-LTB4 + ATP + CoA | cytosol | - | Meikin | -
(No9) | 4.6296e-05 prot_O35488 + pmet_MA-R01157 => 6,7-dihydro-5-oxo-LTB4 + ATP + CoA | cytosol | - | Slc27a2 | -
(reversible) (No2) | 4.6296e-05 prot_Q2XU92 + pmet_MA-R01157_REV => 5-oxo-12(R)-hydroxy-eicosa-(8E,10E,14Z)-trienoyl-CoA + AMP + PPi | cytosol | - | Acsbg2 | -
(reversible) (No3) | 4.6296e-05 prot_P41216 + pmet_MA-R01157_REV => 5-oxo-12(R)-hydroxy-eicosa-(8E,10E,14Z)-trienoyl-CoA + AMP + PPi | cytosol | - | Acsl1 | -
(reversible) (No4) | 4.6296e-05 prot_Q9CZW4 + pmet_MA-R01157_REV => 5-oxo-12(R)-hydroxy-eicosa-(8E,10E,14Z)-trienoyl-CoA + AMP + PPi | cytosol | - | Acsl3 | -
(reversible) (No5) | 4.6296e-05 prot_Q9QUJ7 + pmet_MA-R01157_REV => 5-oxo-12(R)-hydroxy-eicosa-(8E,10E,14Z)-trienoyl-CoA + AMP + PPi | cytosol | - | Acsl4 | -
(reversible) (No6) | 4.6296e-05 prot_Q8JZR0 + pmet_MA-R01157_REV => 5-oxo-12(R)-hydroxy-eicosa-(8E,10E,14Z)-trienoyl-CoA + AMP + PPi | cytosol | - | Acsl5 | -
(reversible) (No7) | 4.6296e-05 prot_Q91WC3 + pmet_MA-R01157_REV => 5-oxo-12(R)-hydroxy-eicosa-(8E,10E,14Z)-trienoyl-CoA + AMP + PPi | cytosol | - | Acsl6 | -
(reversible) (No8) | 4.6296e-05 prot_Q5F2C3 + pmet_MA-R01157_REV => 5-oxo-12(R)-hydroxy-eicosa-(8E,10E,14Z)-trienoyl-CoA + AMP + PPi | cytosol | - | Meikin | -
(reversible) (No9) | 4.6296e-05 prot_O35488 + pmet_MA-R01157_REV => 5-oxo-12(R)-hydroxy-eicosa-(8E,10E,14Z)-trienoyl-CoA + AMP + PPi | cytosol | - | Slc27a2 | -
(reversible) (No2) | 2.9551e-10 prot_P00184 + pmet_MA-R01153_REV => 6,7-dihydro-5-oxo-LTB4 + H+ + NADPH | cytosol | - | Cyp1a1 | -
(reversible) (No3) | 2.9551e-10 prot_P00186 + pmet_MA-R01153_REV => 6,7-dihydro-5-oxo-LTB4 + H+ + NADPH | cytosol | - | Cyp1a2 | -
(reversible) (No4) | 2.9551e-10 prot_Q64429 + pmet_MA-R01153_REV => 6,7-dihydro-5-oxo-LTB4 + H+ + NADPH | cytosol | - | Cyp1b1 | -
(reversible) (No5) | 2.1701e-06 prot_P15392 + pmet_MA-R01153_REV => 6,7-dihydro-5-oxo-LTB4 + H+ + NADPH | cytosol | - | Cyp2a4 | -
(reversible) (No6) | 2.1701e-06 prot_O55071 + pmet_MA-R01153_REV => 6,7-dihydro-5-oxo-LTB4 + H+ + NADPH | cytosol | - | Cyp2b19 | -
(reversible) (No7) | 2.1701e-06 prot_P12790 + pmet_MA-R01153_REV => 6,7-dihydro-5-oxo-LTB4 + H+ + NADPH | cytosol | - | Cyp2b9 | -
(reversible) (No8) | 2.1701e-06 prot_Q64458 + pmet_MA-R01153_REV => 6,7-dihydro-5-oxo-LTB4 + H+ + NADPH | cytosol | - | Cyp2c29 | -
(reversible) (No9) | 2.1701e-06 prot_P56655 + pmet_MA-R01153_REV => 6,7-dihydro-5-oxo-LTB4 + H+ + NADPH | cytosol | - | Cyp2c38 | -